ecModel_batch (SysBioChalmers/EnzymeConstrained_humanModels): Arachidonic acid metabolism (part 1 of 3)
Organism: Homo sapiens
477 reactions and 57 genes.

1. (arm) (arm_HMR_0931)
   arachidonate + H+ + NADPH + O2 → pmet_HMR_0931  (cytosol)
   Genes: CYP1B1 or CYP1A1 or CYP2U1 or CYP2S1 or CYP3A7-CYP3A51P

2. (No1) (HMR_0931No1)
   2.1786e-05 prot_Q16678 [extracellular] + pmet_HMR_0931 [cytosol] → 7-HETE [cytosol] + H2O [cytosol] + NADP+ [cytosol]
   Genes: CYP1B1

3. (No2) (HMR_0931No2)
   2.1786e-05 prot_P04798 [extracellular] + pmet_HMR_0931 [cytosol] → 7-HETE [cytosol] + H2O [cytosol] + NADP+ [cytosol]
   Genes: CYP1A1

4. (No3) (HMR_0931No3)
   2.1786e-05 prot_Q7Z449 [extracellular] + pmet_HMR_0931 [cytosol] → 7-HETE [cytosol] + H2O [cytosol] + NADP+ [cytosol]
   Genes: CYP2U1

5. (No4) (HMR_0931No4)
   2.1786e-05 prot_Q96SQ9 [extracellular] + pmet_HMR_0931 [cytosol] → 7-HETE [cytosol] + H2O [cytosol] + NADP+ [cytosol]
   Genes: CYP2S1

6. (arm) (arm_HMR_0932)
   arachidonate + H+ + NADPH + O2 → pmet_HMR_0932  (cytosol)
   Genes: CYP1B1 or CYP1A1 or CYP2U1 or CYP2S1 or CYP3A7-CYP3A51P

7. (No1) (HMR_0932No1)
   2.1786e-05 prot_Q16678 [extracellular] + pmet_HMR_0932 [cytosol] → 8-HETE [cytosol] + H2O [cytosol] + NADP+ [cytosol]
   Genes: CYP1B1

8. (No2) (HMR_0932No2)
   2.1786e-05 prot_P04798 [extracellular] + pmet_HMR_0932 [cytosol] → 8-HETE [cytosol] + H2O [cytosol] + NADP+ [cytosol]
   Genes: CYP1A1

9. (No3) (HMR_0932No3)
   2.1786e-05 prot_Q7Z449 [extracellular] + pmet_HMR_0932 [cytosol] → 8-HETE [cytosol] + H2O [cytosol] + NADP+ [cytosol]
   Genes: CYP2U1

10. (No4) (HMR_0932No4)
   2.1786e-05 prot_Q96SQ9 [extracellular] + pmet_HMR_0932 [cytosol] → 8-HETE [cytosol] + H2O [cytosol] + NADP+ [cytosol]
   Genes: CYP2S1

11. (arm) (arm_HMR_0933)
   arachidonate + H+ + NADPH + O2 → pmet_HMR_0933  (cytosol)
   Genes: CYP1B1 or CYP1A1 or CYP2U1 or CYP2S1 or CYP3A7-CYP3A51P

12. (No1) (HMR_0933No1)
   2.1786e-05 prot_Q16678 [extracellular] + pmet_HMR_0933 [cytosol] → 9-HETE [cytosol] + H2O [cytosol] + NADP+ [cytosol]
   Genes: CYP1B1

13. (No2) (HMR_0933No2)
   2.1786e-05 prot_P04798 [extracellular] + pmet_HMR_0933 [cytosol] → 9-HETE [cytosol] + H2O [cytosol] + NADP+ [cytosol]
   Genes: CYP1A1

14. (No3) (HMR_0933No3)
   2.1786e-05 prot_Q7Z449 [extracellular] + pmet_HMR_0933 [cytosol] → 9-HETE [cytosol] + H2O [cytosol] + NADP+ [cytosol]
   Genes: CYP2U1

15. (No4) (HMR_0933No4)
   2.1786e-05 prot_Q96SQ9 [extracellular] + pmet_HMR_0933 [cytosol] → 9-HETE [cytosol] + H2O [cytosol] + NADP+ [cytosol]
   Genes: CYP2S1

16. (arm) (arm_HMR_0934)
   arachidonate + H+ + NADPH + O2 → pmet_HMR_0934  (cytosol)
   Genes: CYP1B1 or CYP1A1 or CYP2U1 or CYP2S1 or CYP3A7-CYP3A51P

17. (No1) (HMR_0934No1)
   2.1786e-05 prot_Q16678 [extracellular] + pmet_HMR_0934 [cytosol] → 10-HETE [cytosol] + H2O [cytosol] + NADP+ [cytosol]
   Genes: CYP1B1

18. (No2) (HMR_0934No2)
   2.1786e-05 prot_P04798 [extracellular] + pmet_HMR_0934 [cytosol] → 10-HETE [cytosol] + H2O [cytosol] + NADP+ [cytosol]
   Genes: CYP1A1

19. (No3) (HMR_0934No3)
   2.1786e-05 prot_Q7Z449 [extracellular] + pmet_HMR_0934 [cytosol] → 10-HETE [cytosol] + H2O [cytosol] + NADP+ [cytosol]
   Genes: CYP2U1

20. (No4) (HMR_0934No4)
   2.1786e-05 prot_Q96SQ9 [extracellular] + pmet_HMR_0934 [cytosol] → 10-HETE [cytosol] + H2O [cytosol] + NADP+ [cytosol]
   Genes: CYP2S1

21. (arm) (arm_HMR_0935)
   arachidonate + H+ + NADPH + O2 → pmet_HMR_0935  (cytosol)
   Genes: CYP1B1 or CYP1A1 or CYP2U1 or CYP2S1 or CYP3A7-CYP3A51P

22. (No1) (HMR_0935No1)
   2.1786e-05 prot_Q16678 [extracellular] + pmet_HMR_0935 [cytosol] → 11-HETE [cytosol] + H2O [cytosol] + NADP+ [cytosol]
   Genes: CYP1B1

23. (No2) (HMR_0935No2)
   2.1786e-05 prot_P04798 [extracellular] + pmet_HMR_0935 [cytosol] → 11-HETE [cytosol] + H2O [cytosol] + NADP+ [cytosol]
   Genes: CYP1A1

24. (No3) (HMR_0935No3)
   2.1786e-05 prot_Q7Z449 [extracellular] + pmet_HMR_0935 [cytosol] → 11-HETE [cytosol] + H2O [cytosol] + NADP+ [cytosol]
   Genes: CYP2U1

25. (No4) (HMR_0935No4)
   2.1786e-05 prot_Q96SQ9 [extracellular] + pmet_HMR_0935 [cytosol] → 11-HETE [cytosol] + H2O [cytosol] + NADP+ [cytosol]
   Genes: CYP2S1

26. (arm) (arm_HMR_0936)
   arachidonate + H+ + NADPH + O2 → pmet_HMR_0936  (cytosol)
   Genes: CYP1B1 or CYP1A1 or CYP2U1 or CYP2S1 or CYP3A7-CYP3A51P

27. (No1) (HMR_0936No1)
   2.1786e-05 prot_Q16678 [extracellular] + pmet_HMR_0936 [cytosol] → 13-HETE [cytosol] + H2O [cytosol] + NADP+ [cytosol]
   Genes: CYP1B1

28. (No2) (HMR_0936No2)
   2.1786e-05 prot_P04798 [extracellular] + pmet_HMR_0936 [cytosol] → 13-HETE [cytosol] + H2O [cytosol] + NADP+ [cytosol]
   Genes: CYP1A1

29. (No3) (HMR_0936No3)
   2.1786e-05 prot_Q7Z449 [extracellular] + pmet_HMR_0936 [cytosol] → 13-HETE [cytosol] + H2O [cytosol] + NADP+ [cytosol]
   Genes: CYP2U1

30. (No4) (HMR_0936No4)
   2.1786e-05 prot_Q96SQ9 [extracellular] + pmet_HMR_0936 [cytosol] → 13-HETE [cytosol] + H2O [cytosol] + NADP+ [cytosol]
   Genes: CYP2S1

31. (arm) (arm_HMR_0937)
   arachidonate + H+ + NADPH + O2 → pmet_HMR_0937  (cytosol)
   Genes: CYP1B1 or CYP1A1 or CYP2U1 or CYP2S1

32. (No1) (HMR_0937No1)
   2.1786e-05 prot_Q16678 [extracellular] + pmet_HMR_0937 [cytosol] → 16(R)-HETE [cytosol] + H2O [cytosol] + NADP+ [cytosol]
   Genes: CYP1B1

33. (No2) (HMR_0937No2)
   2.1786e-05 prot_P04798 [extracellular] + pmet_HMR_0937 [cytosol] → 16(R)-HETE [cytosol] + H2O [cytosol] + NADP+ [cytosol]
   Genes: CYP1A1

34. (No3) (HMR_0937No3)
   2.1786e-05 prot_Q7Z449 [extracellular] + pmet_HMR_0937 [cytosol] → 16(R)-HETE [cytosol] + H2O [cytosol] + NADP+ [cytosol]
   Genes: CYP2U1

35. (No4) (HMR_0937No4)
   2.1786e-05 prot_Q96SQ9 [extracellular] + pmet_HMR_0937 [cytosol] → 16(R)-HETE [cytosol] + H2O [cytosol] + NADP+ [cytosol]
   Genes: CYP2S1

36. (arm) (arm_HMR_0938)
   arachidonate + H+ + NADPH + O2 → pmet_HMR_0938  (cytosol)
   Genes: CYP1B1 or CYP1A1 or CYP2U1 or CYP2S1 or CYP3A7-CYP3A51P

37. (No1) (HMR_0938No1)
   2.1786e-05 prot_Q16678 [extracellular] + pmet_HMR_0938 [cytosol] → 17-HETE [cytosol] + H2O [cytosol] + NADP+ [cytosol]
   Genes: CYP1B1

38. (No2) (HMR_0938No2)
   2.1786e-05 prot_P04798 [extracellular] + pmet_HMR_0938 [cytosol] → 17-HETE [cytosol] + H2O [cytosol] + NADP+ [cytosol]
   Genes: CYP1A1

39. (No3) (HMR_0938No3)
   2.1786e-05 prot_Q7Z449 [extracellular] + pmet_HMR_0938 [cytosol] → 17-HETE [cytosol] + H2O [cytosol] + NADP+ [cytosol]
   Genes: CYP2U1

40. (No4) (HMR_0938No4)
   2.1786e-05 prot_Q96SQ9 [extracellular] + pmet_HMR_0938 [cytosol] → 17-HETE [cytosol] + H2O [cytosol] + NADP+ [cytosol]
   Genes: CYP2S1

41. (arm) (arm_HMR_0939)
   arachidonate + H+ + NADPH + O2 → pmet_HMR_0939  (cytosol)
   Genes: CYP1B1 or CYP1A1 or CYP2U1 or CYP2S1 or CYP3A7-CYP3A51P

42. (No1) (HMR_0939No1)
   2.1786e-05 prot_Q16678 [extracellular] + pmet_HMR_0939 [cytosol] → 18-HETE [cytosol] + H2O [cytosol] + NADP+ [cytosol]
   Genes: CYP1B1

43. (No2) (HMR_0939No2)
   2.1786e-05 prot_P04798 [extracellular] + pmet_HMR_0939 [cytosol] → 18-HETE [cytosol] + H2O [cytosol] + NADP+ [cytosol]
   Genes: CYP1A1

44. (No3) (HMR_0939No3)
   2.1786e-05 prot_Q7Z449 [extracellular] + pmet_HMR_0939 [cytosol] → 18-HETE [cytosol] + H2O [cytosol] + NADP+ [cytosol]
   Genes: CYP2U1

45. (No4) (HMR_0939No4)
   2.1786e-05 prot_Q96SQ9 [extracellular] + pmet_HMR_0939 [cytosol] → 18-HETE [cytosol] + H2O [cytosol] + NADP+ [cytosol]
   Genes: CYP2S1

46. (arm) (arm_HMR_0940)
   arachidonate + H+ + NADPH + O2 → pmet_HMR_0940  (cytosol)
   Genes: CYP1B1 or CYP1A1 or CYP2U1 or CYP2S1

47. (No1) (HMR_0940No1)
   2.1786e-05 prot_Q16678 [extracellular] + pmet_HMR_0940 [cytosol] → 19(S)-HETE [cytosol] + H2O [cytosol] + NADP+ [cytosol]
   Genes: CYP1B1

48. (No2) (HMR_0940No2)
   2.1786e-05 prot_P04798 [extracellular] + pmet_HMR_0940 [cytosol] → 19(S)-HETE [cytosol] + H2O [cytosol] + NADP+ [cytosol]
   Genes: CYP1A1

49. (No3) (HMR_0940No3)
   2.1786e-05 prot_Q7Z449 [extracellular] + pmet_HMR_0940 [cytosol] → 19(S)-HETE [cytosol] + H2O [cytosol] + NADP+ [cytosol]
   Genes: CYP2U1

50. (No4) (HMR_0940No4)
   2.1786e-05 prot_Q96SQ9 [extracellular] + pmet_HMR_0940 [cytosol] → 19(S)-HETE [cytosol] + H2O [cytosol] + NADP+ [cytosol]
   Genes: CYP2S1

51. (arm) (arm_HMR_0942)
   arachidonate + H+ + NADPH + O2 → pmet_HMR_0942  (cytosol)
   Genes: CYP1B1 or CYP1A1 or CYP2U1 or CYP2S1

52. (No1) (HMR_0942No1)
   2.1786e-05 prot_Q16678 [extracellular] + pmet_HMR_0942 [cytosol] → 5,6-EET [cytosol] + H2O [cytosol] + NADP+ [cytosol]
   Genes: CYP1B1

53. (No1) (HMR_0945No1)
   5,6-EET [cytosol] + H2O [cytosol] + 0.00020745 prot_P07099 [extracellular] → 5,6-DHET [cytosol]
   Genes: EPHX1

54. (No2) (HMR_0942No2)
   2.1786e-05 prot_P04798 [extracellular] + pmet_HMR_0942 [cytosol] → 5,6-EET [cytosol] + H2O [cytosol] + NADP+ [cytosol]
   Genes: CYP1A1

55. (No3) (HMR_0942No3)
   2.1786e-05 prot_Q7Z449 [extracellular] + pmet_HMR_0942 [cytosol] → 5,6-EET [cytosol] + H2O [cytosol] + NADP+ [cytosol]
   Genes: CYP2U1

56. (No4) (HMR_0942No4)
   2.1786e-05 prot_Q96SQ9 [extracellular] + pmet_HMR_0942 [cytosol] → 5,6-EET [cytosol] + H2O [cytosol] + NADP+ [cytosol]
   Genes: CYP2S1

57. (arm) (arm_HMR_0943)
   arachidonate + FADH2 + O2 → pmet_HMR_0943  (cytosol)
   Genes: CYP1B1 or CYP1A1 or CYP2U1 or CYP2S1 or CYP3A7-CYP3A51P

58. (No1) (HMR_0943No1)
   2.2694e-06 prot_Q16678 [extracellular] + pmet_HMR_0943 [cytosol] → 5,6-EET [cytosol] + FAD [cytosol] + H2O [cytosol]
   Genes: CYP1B1

59. (No2) (HMR_0943No2)
   2.2694e-06 prot_P04798 [extracellular] + pmet_HMR_0943 [cytosol] → 5,6-EET [cytosol] + FAD [cytosol] + H2O [cytosol]
   Genes: CYP1A1

60. (No3) (HMR_0943No3)
   2.2694e-06 prot_Q7Z449 [extracellular] + pmet_HMR_0943 [cytosol] → 5,6-EET [cytosol] + FAD [cytosol] + H2O [cytosol]
   Genes: CYP2U1

61. (No4) (HMR_0943No4)
   2.2694e-06 prot_Q96SQ9 [extracellular] + pmet_HMR_0943 [cytosol] → 5,6-EET [cytosol] + FAD [cytosol] + H2O [cytosol]
   Genes: CYP2S1

62. (arm) (arm_HMR_0944)
   arachidonate + FADH2 + O2 → pmet_HMR_0944  (endoplasmic reticulum)
   Genes: CYP1B1 or CYP1A1 or CYP2U1 or CYP2S1 or CYP3A7-CYP3A51P

63. (No1) (HMR_0944No1)
   2.2694e-06 prot_Q16678 [extracellular] + pmet_HMR_0944 [endoplasmic reticulum] → 5,6-EET [endoplasmic reticulum] + FAD [endoplasmic reticulum] + H2O [endoplasmic reticulum]
   Genes: CYP1B1

64. (No2) (HMR_0944No2)
   2.2694e-06 prot_P04798 [extracellular] + pmet_HMR_0944 [endoplasmic reticulum] → 5,6-EET [endoplasmic reticulum] + FAD [endoplasmic reticulum] + H2O [endoplasmic reticulum]
   Genes: CYP1A1

65. (No3) (HMR_0944No3)
   2.2694e-06 prot_Q7Z449 [extracellular] + pmet_HMR_0944 [endoplasmic reticulum] → 5,6-EET [endoplasmic reticulum] + FAD [endoplasmic reticulum] + H2O [endoplasmic reticulum]
   Genes: CYP2U1

66. (No4) (HMR_0944No4)
   2.2694e-06 prot_Q96SQ9 [extracellular] + pmet_HMR_0944 [endoplasmic reticulum] → 5,6-EET [endoplasmic reticulum] + FAD [endoplasmic reticulum] + H2O [endoplasmic reticulum]
   Genes: CYP2S1

67. (arm) (arm_HMR_0946)
   arachidonate + H+ + NADPH + O2 → pmet_HMR_0946  (cytosol)
   Genes: CYP1B1 or CYP1A1 or CYP2U1 or CYP2S1

68. (No1) (HMR_0946No1)
   2.1786e-05 prot_Q16678 [extracellular] + pmet_HMR_0946 [cytosol] → 8,9-EET [cytosol] + H2O [cytosol] + NADP+ [cytosol]
   Genes: CYP1B1

69. (No1) (HMR_0949No1)
   8,9-EET [cytosol] + H2O [cytosol] + 0.00020745 prot_P07099 [extracellular] → 8,9-DHET [cytosol]
   Genes: EPHX1

70. (No2) (HMR_0946No2)
   2.1786e-05 prot_P04798 [extracellular] + pmet_HMR_0946 [cytosol] → 8,9-EET [cytosol] + H2O [cytosol] + NADP+ [cytosol]
   Genes: CYP1A1

71. (No3) (HMR_0946No3)
   2.1786e-05 prot_Q7Z449 [extracellular] + pmet_HMR_0946 [cytosol] → 8,9-EET [cytosol] + H2O [cytosol] + NADP+ [cytosol]
   Genes: CYP2U1

72. (No4) (HMR_0946No4)
   2.1786e-05 prot_Q96SQ9 [extracellular] + pmet_HMR_0946 [cytosol] → 8,9-EET [cytosol] + H2O [cytosol] + NADP+ [cytosol]
   Genes: CYP2S1

73. (arm) (arm_HMR_0947)
   arachidonate + FADH2 + O2 → pmet_HMR_0947  (cytosol)
   Genes: CYP1B1 or CYP1A1 or CYP2U1 or CYP2S1 or CYP3A7-CYP3A51P

74. (No1) (HMR_0947No1)
   2.2694e-06 prot_Q16678 [extracellular] + pmet_HMR_0947 [cytosol] → 8,9-EET [cytosol] + FAD [cytosol] + H2O [cytosol]
   Genes: CYP1B1

75. (No2) (HMR_0947No2)
   2.2694e-06 prot_P04798 [extracellular] + pmet_HMR_0947 [cytosol] → 8,9-EET [cytosol] + FAD [cytosol] + H2O [cytosol]
   Genes: CYP1A1

76. (No3) (HMR_0947No3)
   2.2694e-06 prot_Q7Z449 [extracellular] + pmet_HMR_0947 [cytosol] → 8,9-EET [cytosol] + FAD [cytosol] + H2O [cytosol]
   Genes: CYP2U1

77. (No4) (HMR_0947No4)
   2.2694e-06 prot_Q96SQ9 [extracellular] + pmet_HMR_0947 [cytosol] → 8,9-EET [cytosol] + FAD [cytosol] + H2O [cytosol]
   Genes: CYP2S1

78. (arm) (arm_HMR_0948)
   arachidonate + FADH2 + O2 → pmet_HMR_0948  (endoplasmic reticulum)
   Genes: CYP1B1 or CYP1A1 or CYP2U1 or CYP2S1 or CYP3A7-CYP3A51P

79. (No1) (HMR_0948No1)
   2.2694e-06 prot_Q16678 [extracellular] + pmet_HMR_0948 [endoplasmic reticulum] → 8,9-EET [endoplasmic reticulum] + FAD [endoplasmic reticulum] + H2O [endoplasmic reticulum]
   Genes: CYP1B1

80. (No2) (HMR_0948No2)
   2.2694e-06 prot_P04798 [extracellular] + pmet_HMR_0948 [endoplasmic reticulum] → 8,9-EET [endoplasmic reticulum] + FAD [endoplasmic reticulum] + H2O [endoplasmic reticulum]
   Genes: CYP1A1

81. (No3) (HMR_0948No3)
   2.2694e-06 prot_Q7Z449 [extracellular] + pmet_HMR_0948 [endoplasmic reticulum] → 8,9-EET [endoplasmic reticulum] + FAD [endoplasmic reticulum] + H2O [endoplasmic reticulum]
   Genes: CYP2U1

82. (No4) (HMR_0948No4)
   2.2694e-06 prot_Q96SQ9 [extracellular] + pmet_HMR_0948 [endoplasmic reticulum] → 8,9-EET [endoplasmic reticulum] + FAD [endoplasmic reticulum] + H2O [endoplasmic reticulum]
   Genes: CYP2S1

83. (arm) (arm_HMR_0950)
   arachidonate + H+ + NADPH + O2 → pmet_HMR_0950  (cytosol)
   Genes: CYP1B1 or CYP1A1 or CYP2U1 or CYP2S1

84. (No1) (HMR_0950No1)
   2.1786e-05 prot_Q16678 [extracellular] + pmet_HMR_0950 [cytosol] → 11,12-EET [cytosol] + H2O [cytosol] + NADP+ [cytosol]
   Genes: CYP1B1

85. (No1) (HMR_0953No1)
   11,12-EET [cytosol] + H2O [cytosol] + 0.00020745 prot_P07099 [extracellular] → 11,12-DHET [cytosol]
   Genes: EPHX1

86. (arm) (arm_HMR_1065)
   11,12-EET + ATP + CoA + H+ + 2 H2O + NAD+ + O2 → pmet_HMR_1065  (cytosol)
   Genes: ACAA1 or HSD17B10 or HADHA or ACOX3 or ACOT7 or ACOT8 or ACOT2 or ECHS1 or SLC27A1 or HSD17B4 or HADHB or HADH or SLC27A3 or AASDH or ACOX1 or ACSF2 or SLC27A4 or ACAA2 or ACSF3 or AMACR

87. (No1) (HMR_1065No1)
   1.8769e-05 prot_P09110 [extracellular] + pmet_HMR_1065 [cytosol] → 9,10-epoxy-(6Z,12Z)-octadecadienoic acid [cytosol] + acetyl-CoA [cytosol] + AMP [cytosol] + H2O2 [cytosol] + NADH [cytosol] + PPi [cytosol]
   Genes: ACAA1

88. (arm) (arm_HMR_1066)
   9,10-epoxy-(6Z,12Z)-octadecadienoic acid + ATP + CoA + 2 H2O + NAD+ + O2 → pmet_HMR_1066  (cytosol)
   Genes: ACAA1 or HSD17B10 or HADHA or ACOX3 or ACOT7 or ACOT8 or ACOT2 or ECHS1 or SLC27A1 or HSD17B4 or HADHB or HADH or SLC27A3 or AASDH or ACOX1 or ACSF2 or SLC27A4 or ACAA2 or ACSF3 or AMACR

89. (No1) (HMR_1066No1)
   1.8769e-05 prot_P09110 [extracellular] + pmet_HMR_1066 [cytosol] → 7,8-epoxy-(4Z,10Z)-hexadecadienoic acid [cytosol] + acetyl-CoA [cytosol] + AMP [cytosol] + H+ [cytosol] + H2O2 [cytosol] + NADH [cytosol] + PPi [cytosol]
   Genes: ACAA1

90. (arm) (arm_HMR_1067)
   7,8-epoxy-(4Z,10Z)-hexadecadienoic acid + ATP + CoA + H+ + 2 H2O + NAD+ + O2 → pmet_HMR_1067  (cytosol)
   Genes: ACAA1 or HSD17B10 or HADHA or ACOX3 or ACOT7 or ACOT8 or ACOT2 or ECHS1 or SLC27A1 or HSD17B4 or HADHB or HADH or SLC27A3 or AASDH or ACOX1 or ACSF2 or SLC27A4 or ACAA2 or ACSF3 or AMACR

91. (No1) (HMR_1067No1)
   1.8769e-05 prot_P09110 [extracellular] + pmet_HMR_1067 [cytosol] → 5,6-epoxy-(8Z)-tetradecenoic acid [cytosol] + acetyl-CoA [cytosol] + AMP [cytosol] + H2O2 [cytosol] + NADH [cytosol] + PPi [cytosol]
   Genes: ACAA1

92. (No2) (HMR_1067No2)
   1.5288e-07 prot_Q99714 [extracellular] + pmet_HMR_1067 [cytosol] → 5,6-epoxy-(8Z)-tetradecenoic acid [cytosol] + acetyl-CoA [cytosol] + AMP [cytosol] + H2O2 [cytosol] + NADH [cytosol] + PPi [cytosol]
   Genes: HSD17B10

93. (No3) (HMR_1067No3)
   2.3837e-06 prot_P40939 [extracellular] + pmet_HMR_1067 [cytosol] → 5,6-epoxy-(8Z)-tetradecenoic acid [cytosol] + acetyl-CoA [cytosol] + AMP [cytosol] + H2O2 [cytosol] + NADH [cytosol] + PPi [cytosol]
   Genes: HADHA

94. (No4) (HMR_1067No4)
   12.8601 prot_O15254 [extracellular] + pmet_HMR_1067 [cytosol] → 5,6-epoxy-(8Z)-tetradecenoic acid [cytosol] + acetyl-CoA [cytosol] + AMP [cytosol] + H2O2 [cytosol] + NADH [cytosol] + PPi [cytosol]
   Genes: ACOX3

95. (No5) (HMR_1067No5)
   8.4175e-07 prot_O00154 [extracellular] + pmet_HMR_1067 [cytosol] → 5,6-epoxy-(8Z)-tetradecenoic acid [cytosol] + acetyl-CoA [cytosol] + AMP [cytosol] + H2O2 [cytosol] + NADH [cytosol] + PPi [cytosol]
   Genes: ACOT7

96. (No6) (HMR_1067No6)
   1.5964e-07 prot_O14734 [extracellular] + pmet_HMR_1067 [cytosol] → 5,6-epoxy-(8Z)-tetradecenoic acid [cytosol] + acetyl-CoA [cytosol] + AMP [cytosol] + H2O2 [cytosol] + NADH [cytosol] + PPi [cytosol]
   Genes: ACOT8

97. (No7) (HMR_1067No7)
   8.4175e-07 prot_P49753 [extracellular] + pmet_HMR_1067 [cytosol] → 5,6-epoxy-(8Z)-tetradecenoic acid [cytosol] + acetyl-CoA [cytosol] + AMP [cytosol] + H2O2 [cytosol] + NADH [cytosol] + PPi [cytosol]
   Genes: ACOT2

98. (No8) (HMR_1067No8)
   4.9017e-08 prot_P30084 [extracellular] + pmet_HMR_1067 [cytosol] → 5,6-epoxy-(8Z)-tetradecenoic acid [cytosol] + acetyl-CoA [cytosol] + AMP [cytosol] + H2O2 [cytosol] + NADH [cytosol] + PPi [cytosol]
   Genes: ECHS1

99. (No9) (HMR_1067No9)
   4.6296e-05 prot_Q6PCB7 [extracellular] + pmet_HMR_1067 [cytosol] → 5,6-epoxy-(8Z)-tetradecenoic acid [cytosol] + acetyl-CoA [cytosol] + AMP [cytosol] + H2O2 [cytosol] + NADH [cytosol] + PPi [cytosol]
   Genes: SLC27A1

100. (No10) (HMR_1067No10)
   1.4172e-06 prot_P51659 [extracellular] + pmet_HMR_1067 [cytosol] → 5,6-epoxy-(8Z)-tetradecenoic acid [cytosol] + acetyl-CoA [cytosol] + AMP [cytosol] + H2O2 [cytosol] + NADH [cytosol] + PPi [cytosol]
   Genes: HSD17B4

101. (No11) (HMR_1067No11)
   1.8769e-05 prot_P55084 [extracellular] + pmet_HMR_1067 [cytosol] → 5,6-epoxy-(8Z)-tetradecenoic acid [cytosol] + acetyl-CoA [cytosol] + AMP [cytosol] + H2O2 [cytosol] + NADH [cytosol] + PPi [cytosol]
   Genes: HADHB

102. (No12) (HMR_1067No12)
   1.5288e-07 prot_Q16836 [extracellular] + pmet_HMR_1067 [cytosol] → 5,6-epoxy-(8Z)-tetradecenoic acid [cytosol] + acetyl-CoA [cytosol] + AMP [cytosol] + H2O2 [cytosol] + NADH [cytosol] + PPi [cytosol]
   Genes: HADH

103. (No13) (HMR_1067No13)
   4.6296e-05 prot_Q5K4L6 [extracellular] + pmet_HMR_1067 [cytosol] → 5,6-epoxy-(8Z)-tetradecenoic acid [cytosol] + acetyl-CoA [cytosol] + AMP [cytosol] + H2O2 [cytosol] + NADH [cytosol] + PPi [cytosol]
   Genes: SLC27A3

104. (No14) (HMR_1067No14)
   4.6296e-05 prot_Q4L235 [extracellular] + pmet_HMR_1067 [cytosol] → 5,6-epoxy-(8Z)-tetradecenoic acid [cytosol] + acetyl-CoA [cytosol] + AMP [cytosol] + H2O2 [cytosol] + NADH [cytosol] + PPi [cytosol]
   Genes: AASDH

105. (No15) (HMR_1067No15)
   12.8601 prot_Q15067 [extracellular] + pmet_HMR_1067 [cytosol] → 5,6-epoxy-(8Z)-tetradecenoic acid [cytosol] + acetyl-CoA [cytosol] + AMP [cytosol] + H2O2 [cytosol] + NADH [cytosol] + PPi [cytosol]
   Genes: ACOX1

106. (No16) (HMR_1067No16)
   4.6296e-05 prot_Q96CM8 [extracellular] + pmet_HMR_1067 [cytosol] → 5,6-epoxy-(8Z)-tetradecenoic acid [cytosol] + acetyl-CoA [cytosol] + AMP [cytosol] + H2O2 [cytosol] + NADH [cytosol] + PPi [cytosol]
   Genes: ACSF2

107. (No17) (HMR_1067No17)
   4.6296e-05 prot_Q6P1M0 [extracellular] + pmet_HMR_1067 [cytosol] → 5,6-epoxy-(8Z)-tetradecenoic acid [cytosol] + acetyl-CoA [cytosol] + AMP [cytosol] + H2O2 [cytosol] + NADH [cytosol] + PPi [cytosol]
   Genes: SLC27A4

108. (No18) (HMR_1067No18)
   1.8769e-05 prot_P42765 [extracellular] + pmet_HMR_1067 [cytosol] → 5,6-epoxy-(8Z)-tetradecenoic acid [cytosol] + acetyl-CoA [cytosol] + AMP [cytosol] + H2O2 [cytosol] + NADH [cytosol] + PPi [cytosol]
   Genes: ACAA2

109. (No19) (HMR_1067No19)
   4.6296e-05 prot_Q4G176 [extracellular] + pmet_HMR_1067 [cytosol] → 5,6-epoxy-(8Z)-tetradecenoic acid [cytosol] + acetyl-CoA [cytosol] + AMP [cytosol] + H2O2 [cytosol] + NADH [cytosol] + PPi [cytosol]
   Genes: ACSF3

110. (No20) (HMR_1067No20)
   4.5612e-06 prot_Q9UHK6 [extracellular] + pmet_HMR_1067 [cytosol] → 5,6-epoxy-(8Z)-tetradecenoic acid [cytosol] + acetyl-CoA [cytosol] + AMP [cytosol] + H2O2 [cytosol] + NADH [cytosol] + PPi [cytosol]
   Genes: AMACR

111. (No2) (HMR_1066No2)
   1.5288e-07 prot_Q99714 [extracellular] + pmet_HMR_1066 [cytosol] → 7,8-epoxy-(4Z,10Z)-hexadecadienoic acid [cytosol] + acetyl-CoA [cytosol] + AMP [cytosol] + H+ [cytosol] + H2O2 [cytosol] + NADH [cytosol] + PPi [cytosol]
   Genes: HSD17B10

112. (No3) (HMR_1066No3)
   2.3837e-06 prot_P40939 [extracellular] + pmet_HMR_1066 [cytosol] → 7,8-epoxy-(4Z,10Z)-hexadecadienoic acid [cytosol] + acetyl-CoA [cytosol] + AMP [cytosol] + H+ [cytosol] + H2O2 [cytosol] + NADH [cytosol] + PPi [cytosol]
   Genes: HADHA

113. (No4) (HMR_1066No4)
   12.8601 prot_O15254 [extracellular] + pmet_HMR_1066 [cytosol] → 7,8-epoxy-(4Z,10Z)-hexadecadienoic acid [cytosol] + acetyl-CoA [cytosol] + AMP [cytosol] + H+ [cytosol] + H2O2 [cytosol] + NADH [cytosol] + PPi [cytosol]
   Genes: ACOX3

114. (No5) (HMR_1066No5)
   8.4175e-07 prot_O00154 [extracellular] + pmet_HMR_1066 [cytosol] → 7,8-epoxy-(4Z,10Z)-hexadecadienoic acid [cytosol] + acetyl-CoA [cytosol] + AMP [cytosol] + H+ [cytosol] + H2O2 [cytosol] + NADH [cytosol] + PPi [cytosol]
   Genes: ACOT7

115. (No6) (HMR_1066No6)
   1.5964e-07 prot_O14734 [extracellular] + pmet_HMR_1066 [cytosol] → 7,8-epoxy-(4Z,10Z)-hexadecadienoic acid [cytosol] + acetyl-CoA [cytosol] + AMP [cytosol] + H+ [cytosol] + H2O2 [cytosol] + NADH [cytosol] + PPi [cytosol]
   Genes: ACOT8

116. (No7) (HMR_1066No7)
   8.4175e-07 prot_P49753 [extracellular] + pmet_HMR_1066 [cytosol] → 7,8-epoxy-(4Z,10Z)-hexadecadienoic acid [cytosol] + acetyl-CoA [cytosol] + AMP [cytosol] + H+ [cytosol] + H2O2 [cytosol] + NADH [cytosol] + PPi [cytosol]
   Genes: ACOT2

117. (No8) (HMR_1066No8)
   4.9017e-08 prot_P30084 [extracellular] + pmet_HMR_1066 [cytosol] → 7,8-epoxy-(4Z,10Z)-hexadecadienoic acid [cytosol] + acetyl-CoA [cytosol] + AMP [cytosol] + H+ [cytosol] + H2O2 [cytosol] + NADH [cytosol] + PPi [cytosol]
   Genes: ECHS1

118. (No9) (HMR_1066No9)
   4.6296e-05 prot_Q6PCB7 [extracellular] + pmet_HMR_1066 [cytosol] → 7,8-epoxy-(4Z,10Z)-hexadecadienoic acid [cytosol] + acetyl-CoA [cytosol] + AMP [cytosol] + H+ [cytosol] + H2O2 [cytosol] + NADH [cytosol] + PPi [cytosol]
   Genes: SLC27A1

119. (No10) (HMR_1066No10)
   1.4172e-06 prot_P51659 [extracellular] + pmet_HMR_1066 [cytosol] → 7,8-epoxy-(4Z,10Z)-hexadecadienoic acid [cytosol] + acetyl-CoA [cytosol] + AMP [cytosol] + H+ [cytosol] + H2O2 [cytosol] + NADH [cytosol] + PPi [cytosol]
   Genes: HSD17B4

120. (No11) (HMR_1066No11)
   1.8769e-05 prot_P55084 [extracellular] + pmet_HMR_1066 [cytosol] → 7,8-epoxy-(4Z,10Z)-hexadecadienoic acid [cytosol] + acetyl-CoA [cytosol] + AMP [cytosol] + H+ [cytosol] + H2O2 [cytosol] + NADH [cytosol] + PPi [cytosol]
   Genes: HADHB

121. (No12) (HMR_1066No12)
   1.5288e-07 prot_Q16836 [extracellular] + pmet_HMR_1066 [cytosol] → 7,8-epoxy-(4Z,10Z)-hexadecadienoic acid [cytosol] + acetyl-CoA [cytosol] + AMP [cytosol] + H+ [cytosol] + H2O2 [cytosol] + NADH [cytosol] + PPi [cytosol]
   Genes: HADH

122. (No13) (HMR_1066No13)
   4.6296e-05 prot_Q5K4L6 [extracellular] + pmet_HMR_1066 [cytosol] → 7,8-epoxy-(4Z,10Z)-hexadecadienoic acid [cytosol] + acetyl-CoA [cytosol] + AMP [cytosol] + H+ [cytosol] + H2O2 [cytosol] + NADH [cytosol] + PPi [cytosol]
   Genes: SLC27A3

123. (No14) (HMR_1066No14)
   4.6296e-05 prot_Q4L235 [extracellular] + pmet_HMR_1066 [cytosol] → 7,8-epoxy-(4Z,10Z)-hexadecadienoic acid [cytosol] + acetyl-CoA [cytosol] + AMP [cytosol] + H+ [cytosol] + H2O2 [cytosol] + NADH [cytosol] + PPi [cytosol]
   Genes: AASDH

124. (No15) (HMR_1066No15)
   12.8601 prot_Q15067 [extracellular] + pmet_HMR_1066 [cytosol] → 7,8-epoxy-(4Z,10Z)-hexadecadienoic acid [cytosol] + acetyl-CoA [cytosol] + AMP [cytosol] + H+ [cytosol] + H2O2 [cytosol] + NADH [cytosol] + PPi [cytosol]
   Genes: ACOX1

125. (No16) (HMR_1066No16)
   4.6296e-05 prot_Q96CM8 [extracellular] + pmet_HMR_1066 [cytosol] → 7,8-epoxy-(4Z,10Z)-hexadecadienoic acid [cytosol] + acetyl-CoA [cytosol] + AMP [cytosol] + H+ [cytosol] + H2O2 [cytosol] + NADH [cytosol] + PPi [cytosol]
   Genes: ACSF2

126. (No17) (HMR_1066No17)
   4.6296e-05 prot_Q6P1M0 [extracellular] + pmet_HMR_1066 [cytosol] → 7,8-epoxy-(4Z,10Z)-hexadecadienoic acid [cytosol] + acetyl-CoA [cytosol] + AMP [cytosol] + H+ [cytosol] + H2O2 [cytosol] + NADH [cytosol] + PPi [cytosol]
   Genes: SLC27A4

127. (No18) (HMR_1066No18)
   1.8769e-05 prot_P42765 [extracellular] + pmet_HMR_1066 [cytosol] → 7,8-epoxy-(4Z,10Z)-hexadecadienoic acid [cytosol] + acetyl-CoA [cytosol] + AMP [cytosol] + H+ [cytosol] + H2O2 [cytosol] + NADH [cytosol] + PPi [cytosol]
   Genes: ACAA2

128. (No19) (HMR_1066No19)
   4.6296e-05 prot_Q4G176 [extracellular] + pmet_HMR_1066 [cytosol] → 7,8-epoxy-(4Z,10Z)-hexadecadienoic acid [cytosol] + acetyl-CoA [cytosol] + AMP [cytosol] + H+ [cytosol] + H2O2 [cytosol] + NADH [cytosol] + PPi [cytosol]
   Genes: ACSF3

129. (No20) (HMR_1066No20)
   4.5612e-06 prot_Q9UHK6 [extracellular] + pmet_HMR_1066 [cytosol] → 7,8-epoxy-(4Z,10Z)-hexadecadienoic acid [cytosol] + acetyl-CoA [cytosol] + AMP [cytosol] + H+ [cytosol] + H2O2 [cytosol] + NADH [cytosol] + PPi [cytosol]
   Genes: AMACR

130. (No2) (HMR_1065No2)
   1.5288e-07 prot_Q99714 [extracellular] + pmet_HMR_1065 [cytosol] → 9,10-epoxy-(6Z,12Z)-octadecadienoic acid [cytosol] + acetyl-CoA [cytosol] + AMP [cytosol] + H2O2 [cytosol] + NADH [cytosol] + PPi [cytosol]
   Genes: HSD17B10

131. (No3) (HMR_1065No3)
   2.3837e-06 prot_P40939 [extracellular] + pmet_HMR_1065 [cytosol] → 9,10-epoxy-(6Z,12Z)-octadecadienoic acid [cytosol] + acetyl-CoA [cytosol] + AMP [cytosol] + H2O2 [cytosol] + NADH [cytosol] + PPi [cytosol]
   Genes: HADHA

132. (No4) (HMR_1065No4)
   12.8601 prot_O15254 [extracellular] + pmet_HMR_1065 [cytosol] → 9,10-epoxy-(6Z,12Z)-octadecadienoic acid [cytosol] + acetyl-CoA [cytosol] + AMP [cytosol] + H2O2 [cytosol] + NADH [cytosol] + PPi [cytosol]
   Genes: ACOX3

133. (No5) (HMR_1065No5)
   8.4175e-07 prot_O00154 [extracellular] + pmet_HMR_1065 [cytosol] → 9,10-epoxy-(6Z,12Z)-octadecadienoic acid [cytosol] + acetyl-CoA [cytosol] + AMP [cytosol] + H2O2 [cytosol] + NADH [cytosol] + PPi [cytosol]
   Genes: ACOT7

134. (No6) (HMR_1065No6)
   pmet_HMR_1065 [cytosol] + 1.5964e-07 prot_O14734 [extracellular] → 9,10-epoxy-(6Z,12Z)-octadecadienoic acid [cytosol] + acetyl-CoA [cytosol] + AMP [cytosol] + H2O2 [cytosol] + NADH [cytosol] + PPi [cytosol]
   Genes: ACOT8

135. (No7) (HMR_1065No7)
   8.4175e-07 prot_P49753 [extracellular] + pmet_HMR_1065 [cytosol] → 9,10-epoxy-(6Z,12Z)-octadecadienoic acid [cytosol] + acetyl-CoA [cytosol] + AMP [cytosol] + H2O2 [cytosol] + NADH [cytosol] + PPi [cytosol]
   Genes: ACOT2

136. (No8) (HMR_1065No8)
   4.9017e-08 prot_P30084 [extracellular] + pmet_HMR_1065 [cytosol] → 9,10-epoxy-(6Z,12Z)-octadecadienoic acid [cytosol] + acetyl-CoA [cytosol] + AMP [cytosol] + H2O2 [cytosol] + NADH [cytosol] + PPi [cytosol]
   Genes: ECHS1

137. (No9) (HMR_1065No9)
   pmet_HMR_1065 [cytosol] + 4.6296e-05 prot_Q6PCB7 [extracellular] → 9,10-epoxy-(6Z,12Z)-octadecadienoic acid [cytosol] + acetyl-CoA [cytosol] + AMP [cytosol] + H2O2 [cytosol] + NADH [cytosol] + PPi [cytosol]
   Genes: SLC27A1

138. (No10) (HMR_1065No10)
   1.4172e-06 prot_P51659 [extracellular] + pmet_HMR_1065 [cytosol] → 9,10-epoxy-(6Z,12Z)-octadecadienoic acid [cytosol] + acetyl-CoA [cytosol] + AMP [cytosol] + H2O2 [cytosol] + NADH [cytosol] + PPi [cytosol]
   Genes: HSD17B4

139. (No11) (HMR_1065No11)
   1.8769e-05 prot_P55084 [extracellular] + pmet_HMR_1065 [cytosol] → 9,10-epoxy-(6Z,12Z)-octadecadienoic acid [cytosol] + acetyl-CoA [cytosol] + AMP [cytosol] + H2O2 [cytosol] + NADH [cytosol] + PPi [cytosol]
   Genes: HADHB

140. (No12) (HMR_1065No12)
   1.5288e-07 prot_Q16836 [extracellular] + pmet_HMR_1065 [cytosol] → 9,10-epoxy-(6Z,12Z)-octadecadienoic acid [cytosol] + acetyl-CoA [cytosol] + AMP [cytosol] + H2O2 [cytosol] + NADH [cytosol] + PPi [cytosol]
   Genes: HADH

141. (No13) (HMR_1065No13)
   pmet_HMR_1065 [cytosol] + 4.6296e-05 prot_Q5K4L6 [extracellular] → 9,10-epoxy-(6Z,12Z)-octadecadienoic acid [cytosol] + acetyl-CoA [cytosol] + AMP [cytosol] + H2O2 [cytosol] + NADH [cytosol] + PPi [cytosol]
   Genes: SLC27A3

142. (No14) (HMR_1065No14)
   pmet_HMR_1065 [cytosol] + 4.6296e-05 prot_Q4L235 [extracellular] → 9,10-epoxy-(6Z,12Z)-octadecadienoic acid [cytosol] + acetyl-CoA [cytosol] + AMP [cytosol] + H2O2 [cytosol] + NADH [cytosol] + PPi [cytosol]
   Genes: AASDH

143. (No15) (HMR_1065No15)
   12.8601 prot_Q15067 [extracellular] + pmet_HMR_1065 [cytosol] → 9,10-epoxy-(6Z,12Z)-octadecadienoic acid [cytosol] + acetyl-CoA [cytosol] + AMP [cytosol] + H2O2 [cytosol] + NADH [cytosol] + PPi [cytosol]
   Genes: ACOX1

144. (No16) (HMR_1065No16)
   pmet_HMR_1065 [cytosol] + 4.6296e-05 prot_Q96CM8 [extracellular] → 9,10-epoxy-(6Z,12Z)-octadecadienoic acid [cytosol] + acetyl-CoA [cytosol] + AMP [cytosol] + H2O2 [cytosol] + NADH [cytosol] + PPi [cytosol]
   Genes: ACSF2

145. (No17) (HMR_1065No17)
   pmet_HMR_1065 [cytosol] + 4.6296e-05 prot_Q6P1M0 [extracellular] → 9,10-epoxy-(6Z,12Z)-octadecadienoic acid [cytosol] + acetyl-CoA [cytosol] + AMP [cytosol] + H2O2 [cytosol] + NADH [cytosol] + PPi [cytosol]
   Genes: SLC27A4

146. (No18) (HMR_1065No18)
   1.8769e-05 prot_P42765 [extracellular] + pmet_HMR_1065 [cytosol] → 9,10-epoxy-(6Z,12Z)-octadecadienoic acid [cytosol] + acetyl-CoA [cytosol] + AMP [cytosol] + H2O2 [cytosol] + NADH [cytosol] + PPi [cytosol]
   Genes: ACAA2

147. (No19) (HMR_1065No19)
   pmet_HMR_1065 [cytosol] + 4.6296e-05 prot_Q4G176 [extracellular] → 9,10-epoxy-(6Z,12Z)-octadecadienoic acid [cytosol] + acetyl-CoA [cytosol] + AMP [cytosol] + H2O2 [cytosol] + NADH [cytosol] + PPi [cytosol]
   Genes: ACSF3